One subsystem of GCF_964239495.1 (pascalaldo/bigg_models_data), a genome-scale metabolic model of an organism or community that the file does not name: 124 reactions and 169 genes (part 1 of 2).
The model file names no subsystems; reactions are grouped by the subsystem or pathway that their identifiers have in BiGG, VMH, KEGG or MetaCyc, so a group may be only a fragment of its pathway.

1. 2  hydroxymethyl phenol transport inout via proton symport
   2 Hydroxymethyl phenol [extracellular space] + H+ [extracellular space] <=> 2 Hydroxymethyl phenol [cytosol] + H+ [cytosol]
   MetaNetX MNXR94804

2. 2 Phosphoglycolate transport inout via proton symport
   2-Phosphoglycolate [extracellular space] + H+ [extracellular space] <=> 2-Phosphoglycolate [cytosol] + H+ [cytosol]
   MetaNetX MNXR94822

3. N-Acetyl-D-glucosamine transport via PEP:Pyr PTS
   N-Acetyl-D-glucosamine [extracellular space] + Phosphoenolpyruvate [cytosol] => N-Acetyl-D-glucosamine 6-phosphate [cytosol] + Pyruvate [cytosol]
   Genes: CLOINNGCF_964239495_18210 or (CLOINNGCF_964239495_05435 and CLOINNGCF_964239495_15575) or (CLOINNGCF_964239495_05435 and CLOINNGCF_964239495_09480 and CLOINNGCF_964239495_15575)
   MetaNetX MNXR95253

4. Galactose transport via PTS
   D-Galactose [extracellular space] + Phosphoenolpyruvate [cytosol] <=> D-Galactose 6-phosphate [cytosol] + Pyruvate [cytosol]
   Genes: CLOINNGCF_964239495_05435 and CLOINNGCF_964239495_15575

5. Lactose transport via PEP:Pyr PTS
   Lactose [extracellular space] + Phosphoenolpyruvate [cytosol] <=> Lactose-6-phosphate [cytosol] + Pyruvate [cytosol]
   MetaNetX MNXR101001

6. Dipeptide transport via ABC system ala-gln
   Ala-Gln [extracellular space] + ATP [cytosol] + H2O [cytosol] => ADP [cytosol] + Ala-Gln [cytosol] + H+ [cytosol] + Phosphate [cytosol]

7. Dipeptide transport via ABC system ala-gly
   L-alanylglycine [extracellular space] + ATP [cytosol] + H2O [cytosol] => ADP [cytosol] + L-alanylglycine [cytosol] + H+ [cytosol] + Phosphate [cytosol]

8. Dipeptide transport via ABC system ala-his
   Ala-His [extracellular space] + ATP [cytosol] + H2O [cytosol] => ADP [cytosol] + Ala-His [cytosol] + H+ [cytosol] + Phosphate [cytosol]

9. Dipeptide transport via ABC system ala-leu
   Ala-Leu [extracellular space] + ATP [cytosol] + H2O [cytosol] => ADP [cytosol] + Ala-Leu [cytosol] + H+ [cytosol] + Phosphate [cytosol]

10. Dipeptide transport via ABC system ala-thr
   Ala-L-Thr-L [extracellular space] + ATP [cytosol] + H2O [cytosol] => ADP [cytosol] + Ala-L-Thr-L [cytosol] + H+ [cytosol] + Phosphate [cytosol]

11. L-alanine transport via ABC system
   L-Alanine [extracellular space] + ATP [cytosol] + H2O [cytosol] => ADP [cytosol] + L-Alanine [cytosol] + H+ [cytosol] + Phosphate [cytosol]
   Genes: CLOINNGCF_964239495_06565 or CLOINNGCF_964239495_06570 or CLOINNGCF_964239495_14870 or (CLOINNGCF_964239495_14500 and CLOINNGCF_964239495_14505 and CLOINNGCF_964239495_14510 and CLOINNGCF_964239495_14515 and CLOINNGCF_964239495_14520)
   MetaNetX MNXR95703

12. Arbutin transport via PEPPyr PTS
   Arbutin [extracellular space] + Phosphoenolpyruvate [cytosol] => Arbutin 6-phosphate [cytosol] + Pyruvate [cytosol]
   Genes: CLOINNGCF_964239495_16110 or (CLOINNGCF_964239495_05435 and CLOINNGCF_964239495_15575) or (CLOINNGCF_964239495_05435 and CLOINNGCF_964239495_11880 and CLOINNGCF_964239495_15575)
   Rhea 34943, 34944; MetaNetX MNXR95932

13. L-arabinose transport via ABC system, EC 3.6.3.17
   L-Arabinose [extracellular space] + ATP [cytosol] + H2O [cytosol] => ADP [cytosol] + L-Arabinose [cytosol] + H+ [cytosol] + Phosphate [cytosol]
   Genes: CLOINNGCF_964239495_08060 and CLOINNGCF_964239495_08065
   MetaNetX MNXR95935

14. L-arabinose transport via proton symport
   L-Arabinose [extracellular space] + H+ [extracellular space] => L-Arabinose [cytosol] + H+ [cytosol]
   Genes: CLOINNGCF_964239495_08355
   MetaNetX MNXR95936

15. L-ascorbate transport via PEP:Pyr PTS
   L-Ascorbate [extracellular space] + Phosphoenolpyruvate [cytosol] => L-ascorbate-6-phosphate [cytosol] + Pyruvate [cytosol]
   Genes: CLOINNGCF_964239495_02980 and CLOINNGCF_964239495_02985 and CLOINNGCF_964239495_05435 and CLOINNGCF_964239495_15575

16. L-aspartate transport via ABC system, EC 3.6.3.21
   L-Aspartate [extracellular space] + ATP [cytosol] + H2O [cytosol] => ADP [cytosol] + L-Aspartate [cytosol] + H+ [cytosol] + Phosphate [cytosol]
   Genes: CLOINNGCF_964239495_06565 or CLOINNGCF_964239495_06570 or CLOINNGCF_964239495_14870 or (CLOINNGCF_964239495_11440 and CLOINNGCF_964239495_14875)
   Rhea 29039, 29040; MetaNetX MNXR96103

17. Biotin ABC transporter
   ATP [cytosol] + Biotin [extracellular space] + H2O [cytosol] => ADP [cytosol] + Biotin [cytosol] + H+ [cytosol] + Phosphate [cytosol]
   Genes: CLOINNGCF_964239495_06605 and CLOINNGCF_964239495_11850 and CLOINNGCF_964239495_11855 and CLOINNGCF_964239495_11860

18. Calcium efflux  via ABC system, EC 3.6.3.8
   ATP [cytosol] + Calcium [cytosol] + H2O [cytosol] => ADP [cytosol] + Calcium [extracellular space] + H+ [cytosol] + Phosphate [cytosol]
   Genes: CLOINNGCF_964239495_13790
   Rhea 18105, 18106; MetaNetX MNXR96435

19. Cadmium transport out via ABC system, EC 3.6.3.3, 3.6.3.46
   ATP [cytosol] + Cadmium [cytosol] + H2O [cytosol] => ADP [cytosol] + Cadmium [extracellular space] + H+ [cytosol] + Phosphate [cytosol]
   Genes: CLOINNGCF_964239495_10415
   Rhea 12132, 12133; MetaNetX MNXR96495

20. Choline sulfate transport in via ABC system
   ATP [cytosol] + Choline sulfate [extracellular space] + H2O [cytosol] => ADP [cytosol] + Choline sulfate [cytosol] + H+ [cytosol] + Phosphate [cytosol]
   Genes: CLOINNGCF_964239495_03975 or CLOINNGCF_964239495_15205
   MetaNetX MNXR96706

21. L-cysteine transport via ABC system, EC 3.6.3.21
   ATP [cytosol] + L-Cysteine [extracellular space] + H2O [cytosol] => ADP [cytosol] + L-Cysteine [cytosol] + H+ [cytosol] + Phosphate [cytosol]
   Genes: CLOINNGCF_964239495_06565 or CLOINNGCF_964239495_06570 or CLOINNGCF_964239495_14870 or CLOINNGCF_964239495_15325
   Rhea 29783, 29784; MetaNetX MNXR97025

22. D-alanine transport via proton symport
   D-Alanine [extracellular space] + H+ [extracellular space] => D-Alanine [cytosol] + H+ [cytosol]
   Genes: CLOINNGCF_964239495_06430 or CLOINNGCF_964239495_10435
   Rhea 28903, 28904; MetaNetX MNXR97135

23. Dipeptide transport via ABC system  ala asp
   Ala L asp L [extracellular space] + ATP [cytosol] + H2O [cytosol] => ADP [cytosol] + Ala L asp L [cytosol] + H+ [cytosol] + Phosphate [cytosol]
   Genes: CLOINNGCF_964239495_14420 and CLOINNGCF_964239495_14480 and CLOINNGCF_964239495_14485 and CLOINNGCF_964239495_14490
   Rhea 37263, 37264; MetaNetX MNXR97467

24. Dipeptide transport via ABC system  gly glu
   ATP [cytosol] + Gly glu L [extracellular space] + H2O [cytosol] => ADP [cytosol] + Gly glu L [cytosol] + H+ [cytosol] + Phosphate [cytosol]
   Genes: CLOINNGCF_964239495_14420 and CLOINNGCF_964239495_14480 and CLOINNGCF_964239495_14485 and CLOINNGCF_964239495_14490
   MetaNetX MNXR97468

25. Dipeptide transport via ABC system  met ala
   ATP [cytosol] + H2O [cytosol] + Met L ala L C8H16N2O3S [extracellular space] => ADP [cytosol] + H+ [cytosol] + Met L ala L C8H16N2O3S [cytosol] + Phosphate [cytosol]
   Genes: CLOINNGCF_964239495_14420 and CLOINNGCF_964239495_14480 and CLOINNGCF_964239495_14485 and CLOINNGCF_964239495_14490
   MetaNetX MNXR97470

26. Dipeptide transport via ABC system  gly asp
   ATP [cytosol] + Gly asp L [extracellular space] + H2O [cytosol] => ADP [cytosol] + Gly asp L [cytosol] + H+ [cytosol] + Phosphate [cytosol]
   Genes: CLOINNGCF_964239495_14420 and CLOINNGCF_964239495_14480 and CLOINNGCF_964239495_14485 and CLOINNGCF_964239495_14490
   MetaNetX MNXR142734

27. Dipeptide transport via ABC system  gly pro L
   ATP [cytosol] + Gly pro L C7H12N2O3 [extracellular space] + H2O [cytosol] => ADP [cytosol] + Gly pro L C7H12N2O3 [cytosol] + H+ [cytosol] + Phosphate [cytosol]
   Genes: CLOINNGCF_964239495_14420 and CLOINNGCF_964239495_14480 and CLOINNGCF_964239495_14485 and CLOINNGCF_964239495_14490
   MetaNetX MNXR97472

28. Dipeptide transport via ABC system  cgly
   ATP [cytosol] + Cys Gly [extracellular space] + H2O [cytosol] => ADP [cytosol] + Cys Gly [cytosol] + H+ [cytosol] + Phosphate [cytosol]
   Genes: CLOINNGCF_964239495_14420 and CLOINNGCF_964239495_14480 and CLOINNGCF_964239495_14485 and CLOINNGCF_964239495_14490
   MetaNetX MNXR96656

29. Dipeptide transport via ABC system  ala glu
   Ala L glu L [extracellular space] + ATP [cytosol] + H2O [cytosol] => ADP [cytosol] + Ala L glu L [cytosol] + H+ [cytosol] + Phosphate [cytosol]
   Genes: CLOINNGCF_964239495_14420 and CLOINNGCF_964239495_14480 and CLOINNGCF_964239495_14485 and CLOINNGCF_964239495_14490
   MetaNetX MNXR97474

30. Dipeptide transport via ABC system  gly asn
   ATP [cytosol] + Gly asn L [extracellular space] + H2O [cytosol] => ADP [cytosol] + Gly asn L [cytosol] + H+ [cytosol] + Phosphate [cytosol]
   Genes: CLOINNGCF_964239495_14420 and CLOINNGCF_964239495_14480 and CLOINNGCF_964239495_14485 and CLOINNGCF_964239495_14490
   MetaNetX MNXR97479

31. D-serine transport via proton symport
   H+ [extracellular space] + D-Serine [extracellular space] => H+ [cytosol] + D-Serine [cytosol]
   Genes: CLOINNGCF_964239495_10435
   MetaNetX MNXR97798

32. Iron (II) transport via ABC system
   ATP [cytosol] + Fe2+ [extracellular space] + H2O [cytosol] => ADP [cytosol] + Fe2+ [cytosol] + H+ [cytosol] + Phosphate [cytosol]
   Genes: CLOINNGCF_964239495_01205 or CLOINNGCF_964239495_09435 or CLOINNGCF_964239495_11385 or CLOINNGCF_964239495_13050 or (CLOINNGCF_964239495_13045 and CLOINNGCF_964239495_13050)
   MetaNetX MNXR99504

33. Iron (III) transport via ABC system, EC 3.6.3.30
   ATP [cytosol] + Iron (Fe3+) [extracellular space] + H2O [cytosol] => ADP [cytosol] + Iron (Fe3+) [cytosol] + H+ [cytosol] + Phosphate [cytosol]
   Genes: CLOINNGCF_964239495_03695 or CLOINNGCF_964239495_03700 or CLOINNGCF_964239495_03705 or CLOINNGCF_964239495_11810 or (CLOINNGCF_964239495_03695 and CLOINNGCF_964239495_03700) or (CLOINNGCF_964239495_03695 and CLOINNGCF_964239495_03705) or (CLOINNGCF_964239495_03700 and CLOINNGCF_964239495_03705) or (CLOINNGCF_964239495_03695 and CLOINNGCF_964239495_03700 and CLOINNGCF_964239495_03705)
   Rhea 12332, 12333; MetaNetX MNXR99525

34. Iron  III  dicitrate transport via ABC system
   ATP [cytosol] + 2 Citrate [extracellular space] + Iron (Fe3+) [extracellular space] + H2O [cytosol] => ADP [cytosol] + 2 Citrate [cytosol] + Iron (Fe3+) [cytosol] + H+ [cytosol] + Phosphate [cytosol]
   Genes: CLOINNGCF_964239495_03695 or CLOINNGCF_964239495_03705 or (CLOINNGCF_964239495_03695 and CLOINNGCF_964239495_03705)
   MetaNetX MNXR99538

35. D-fructose transport via PEP:Pyr PTS
   D-Fructose [extracellular space] + Phosphoenolpyruvate [cytosol] => D-Fructose 1-phosphate [cytosol] + Pyruvate [cytosol]
   Genes: CLOINNGCF_964239495_04070 or CLOINNGCF_964239495_09900 or CLOINNGCF_964239495_18005 or (CLOINNGCF_964239495_03010 and CLOINNGCF_964239495_05120) or (CLOINNGCF_964239495_04360 and CLOINNGCF_964239495_04365) or (CLOINNGCF_964239495_12465 and CLOINNGCF_964239495_12470) or (CLOINNGCF_964239495_05435 and CLOINNGCF_964239495_09905 and CLOINNGCF_964239495_15575) or (CLOINNGCF_964239495_05435 and CLOINNGCF_964239495_11395 and CLOINNGCF_964239495_15575) or (CLOINNGCF_964239495_05435 and CLOINNGCF_964239495_11400 and CLOINNGCF_964239495_15575) or (CLOINNGCF_964239495_05435 and CLOINNGCF_964239495_11405 and CLOINNGCF_964239495_15575) or (CLOINNGCF_964239495_05435 and CLOINNGCF_964239495_15575 and CLOINNGCF_964239495_16345) or (CLOINNGCF_964239495_05435 and CLOINNGCF_964239495_15575 and CLOINNGCF_964239495_18005) or (CLOINNGCF_964239495_13005 and CLOINNGCF_964239495_16285 and CLOINNGCF_964239495_16290) or (CLOINNGCF_964239495_04300 and CLOINNGCF_964239495_04805 and CLOINNGCF_964239495_05240 and CLOINNGCF_964239495_11660) or (CLOINNGCF_964239495_04705 and CLOINNGCF_964239495_16910 and CLOINNGCF_964239495_17480 and CLOINNGCF_964239495_18160) or (CLOINNGCF_964239495_13265 and CLOINNGCF_964239495_13275 and CLOINNGCF_964239495_13280 and CLOINNGCF_964239495_13285) or (CLOINNGCF_964239495_04700 and CLOINNGCF_964239495_05435 and CLOINNGCF_964239495_11545 and CLOINNGCF_964239495_11555 and CLOINNGCF_964239495_15575)
   MetaNetX MNXR99661

36. Galactitol transport via PEP:Pyr PTS
   Galactitol [extracellular space] + Phosphoenolpyruvate [cytosol] => Galactitol 1-phosphate [cytosol] + Pyruvate [cytosol]
   Genes: (CLOINNGCF_964239495_05435 and CLOINNGCF_964239495_15575) or (CLOINNGCF_964239495_02795 and CLOINNGCF_964239495_12285 and CLOINNGCF_964239495_16540) or (CLOINNGCF_964239495_03220 and CLOINNGCF_964239495_04560 and CLOINNGCF_964239495_16535) or (CLOINNGCF_964239495_12275 and CLOINNGCF_964239495_12285 and CLOINNGCF_964239495_16535) or (CLOINNGCF_964239495_04560 and CLOINNGCF_964239495_05435 and CLOINNGCF_964239495_12285 and CLOINNGCF_964239495_15575 and CLOINNGCF_964239495_16535)
   MetaNetX MNXR100018

37. D-glucosamine transport via PEP:Pyr PTS
   D-Glucosamine [extracellular space] + Phosphoenolpyruvate [cytosol] => D-Glucosamine 6-phosphate [cytosol] + Pyruvate [cytosol]
   Genes: CLOINNGCF_964239495_09480 or CLOINNGCF_964239495_11880 or (CLOINNGCF_964239495_05435 and CLOINNGCF_964239495_15575) or (CLOINNGCF_964239495_05435 and CLOINNGCF_964239495_15575 and CLOINNGCF_964239495_18210)
   MetaNetX MNXR100034

38. D-glucose transport via ABC system, EC 3.6.3.17
   ATP [cytosol] + D-Glucose [extracellular space] + H2O [cytosol] => ADP [cytosol] + D-Glucose [cytosol] + H+ [cytosol] + Phosphate [cytosol]
   Genes: CLOINNGCF_964239495_08460 or (CLOINNGCF_964239495_08060 and CLOINNGCF_964239495_08065 and CLOINNGCF_964239495_12380)
   MetaNetX MNXR100236

39. D-glucose transport via PEP:Pyr PTS
   D-Glucose [extracellular space] + Phosphoenolpyruvate [cytosol] => D-Glucose 6-phosphate [cytosol] + Pyruvate [cytosol]
   Genes: CLOINNGCF_964239495_11475 or CLOINNGCF_964239495_11880 or CLOINNGCF_964239495_15385 or CLOINNGCF_964239495_18220 or (CLOINNGCF_964239495_16110 and CLOINNGCF_964239495_17565) or (CLOINNGCF_964239495_05435 and CLOINNGCF_964239495_11395 and CLOINNGCF_964239495_15575) or (CLOINNGCF_964239495_05435 and CLOINNGCF_964239495_11400 and CLOINNGCF_964239495_15575) or (CLOINNGCF_964239495_05435 and CLOINNGCF_964239495_11405 and CLOINNGCF_964239495_15575) or (CLOINNGCF_964239495_05435 and CLOINNGCF_964239495_15575 and CLOINNGCF_964239495_18210) or (CLOINNGCF_964239495_05435 and CLOINNGCF_964239495_09480 and CLOINNGCF_964239495_11415 and CLOINNGCF_964239495_15575) or (CLOINNGCF_964239495_05435 and CLOINNGCF_964239495_09480 and CLOINNGCF_964239495_15575 and CLOINNGCF_964239495_18210)
   MetaNetX MNXR100237

40. L-glutamine transport via ABC system, EC 3.6.3.21
   ATP [cytosol] + L-Glutamine [extracellular space] + H2O [cytosol] => ADP [cytosol] + L-Glutamine [cytosol] + H+ [cytosol] + Phosphate [cytosol]
   Genes: CLOINNGCF_964239495_06565 or CLOINNGCF_964239495_06570 or CLOINNGCF_964239495_14870 or CLOINNGCF_964239495_15325
   Rhea 29895, 29896; MetaNetX MNXR100258

41. L-glutamate transport via ABC system, EC 3.6.3.21
   ATP [cytosol] + L-Glutamate [extracellular space] + H2O [cytosol] => ADP [cytosol] + L-Glutamate [cytosol] + H+ [cytosol] + Phosphate [cytosol]
   Genes: CLOINNGCF_964239495_06565 or CLOINNGCF_964239495_06570 or CLOINNGCF_964239495_14870 or (CLOINNGCF_964239495_11440 and CLOINNGCF_964239495_14875)
   Rhea 29035, 29036; MetaNetX MNXR100299

42. Na+/glutamate symport
   L-Glutamate [extracellular space] + Sodium [extracellular space] => L-Glutamate [cytosol] + Sodium [cytosol]
   Genes: CLOINNGCF_964239495_11840
   Rhea 29031, 29032; MetaNetX MNXR100285

43. Glycine betaine transport via ABC system
   ATP [cytosol] + Glycine betaine [extracellular space] + H2O [cytosol] => ADP [cytosol] + Glycine betaine [cytosol] + H+ [cytosol] + Phosphate [cytosol]
   Genes: CLOINNGCF_964239495_03975 or CLOINNGCF_964239495_10095 or CLOINNGCF_964239495_15205 or (CLOINNGCF_964239495_03975 and CLOINNGCF_964239495_13735 and CLOINNGCF_964239495_13740)
   Rhea 32783, 32784; MetaNetX MNXR100314

44. Sn-Glycerol 3-phosphate transport via ABC system, EC 3.6.3.20
   ATP [cytosol] + Glycerol 3-phosphate [extracellular space] + H2O [cytosol] => ADP [cytosol] + Glycerol 3-phosphate [cytosol] + H+ [cytosol] + Phosphate [cytosol]
   Genes: CLOINNGCF_964239495_12380
   Rhea 21668, 21669; MetaNetX MNXR100320

45. Gly-Cys ABC transporters
   ATP [cytosol] + Gly-Cys [extracellular space] + H2O [cytosol] => ADP [cytosol] + Gly-Cys [cytosol] + Phosphate [cytosol]

46. Dipeptide transport via ABC system gly-gln
   ATP [cytosol] + Gly-Gln [extracellular space] + H2O [cytosol] => ADP [cytosol] + Gly-Gln [cytosol] + H+ [cytosol] + Phosphate [cytosol]

47. Tripeptide transport
   ATP [cytosol] + Glycine-glycine-glutamine tripeptide [extracellular space] + H2O [cytosol] => ADP [cytosol] + Glycine-glycine-glutamine tripeptide [cytosol] + H+ [cytosol] + Phosphate [cytosol]

48. Gly-Leu ABC transporters
   ATP [cytosol] + Gly-Leu [extracellular space] + H2O [cytosol] => ADP [cytosol] + Gly-Leu [cytosol] + Phosphate [cytosol]

49. Dipeptide transport via ABC system gly-met
   ATP [cytosol] + Gly-Met [extracellular space] + H2O [cytosol] => ADP [cytosol] + Gly-Met [cytosol] + H+ [cytosol] + Phosphate [cytosol]

50. Gly-Phe ABC transporters
   ATP [cytosol] + Gly-Phe [extracellular space] + H2O [cytosol] => ADP [cytosol] + Gly-Phe [cytosol] + Phosphate [cytosol]

51. Gly-Try ABC transporters
   ATP [cytosol] + Gly-Tyr [extracellular space] + H2O [cytosol] => ADP [cytosol] + Gly-Tyr [cytosol] + Phosphate [cytosol]

52. Glutathione transport
   ATP [cytosol] + Reduced glutathione [extracellular space] + H2O [cytosol] => ADP [cytosol] + Reduced glutathione [cytosol] + H+ [cytosol] + Phosphate [cytosol]
   Genes: CLOINNGCF_964239495_11440 or CLOINNGCF_964239495_15325 or CLOINNGCF_964239495_15600

53. H2s transport (diffusion)
   Hydrogen sulfide [cytosol] <=> Hydrogen sulfide [extracellular space]
   Genes: none (spontaneous)
   MetaNetX MNXR100494

54. L-histidine transport via ABC system, EC 3.6.3.21
   ATP [cytosol] + H2O [cytosol] + L-Histidine [extracellular space] => ADP [cytosol] + H+ [cytosol] + L-Histidine [cytosol] + Phosphate [cytosol]
   Genes: CLOINNGCF_964239495_06565 or CLOINNGCF_964239495_06570 or CLOINNGCF_964239495_14870
   Rhea 29891, 29892; MetaNetX MNXR100644

55. Hydroxymethl pyrimidine phosphate ABC transport
   4-Amino-5-hydroxymethyl-2-methylpyrimidine [extracellular space] + ATP [cytosol] + H2O [cytosol] => 4-Amino-5-hydroxymethyl-2-methylpyrimidine [cytosol] + ADP [cytosol] + H+ [cytosol] + Phosphate [cytosol]

56. Hydroquinone transport inout via proton symport
   H+ [extracellular space] + Hydroquinone [extracellular space] <=> H+ [cytosol] + Hydroquinone [cytosol]
   MetaNetX MNXR100703

57. L-isoleucine transport via ABC system
   ATP [cytosol] + H2O [cytosol] + L-Isoleucine [extracellular space] => ADP [cytosol] + H+ [cytosol] + L-Isoleucine [cytosol] + Phosphate [cytosol]
   Genes: CLOINNGCF_964239495_06565 or CLOINNGCF_964239495_06570 or CLOINNGCF_964239495_14870 or (CLOINNGCF_964239495_14500 and CLOINNGCF_964239495_14505 and CLOINNGCF_964239495_14510 and CLOINNGCF_964239495_14515 and CLOINNGCF_964239495_14520)
   Rhea 29819, 29820; MetaNetX MNXR100821

58. L isoleucine reversible transport via proton symport
   H+ [extracellular space] + L-Isoleucine [extracellular space] => H+ [cytosol] + L-Isoleucine [cytosol]
   Genes: CLOINNGCF_964239495_08450 or CLOINNGCF_964239495_19780 or (CLOINNGCF_964239495_08445 and CLOINNGCF_964239495_08450)
   MetaNetX MNXR100822

59. Inositol transport in via ABC transport
   ATP [cytosol] + H2O [cytosol] + Myo-Inositol [extracellular space] => ADP [cytosol] + H+ [cytosol] + Myo-Inositol [cytosol] + Phosphate [cytosol]
   Genes: CLOINNGCF_964239495_08460
   MetaNetX MNXR100846

60. Potassium ABC transporter, EC 3.6.3.10, 3.6.3.12
   ATP [cytosol] + H2O [cytosol] + Potassium [extracellular space] => ADP [cytosol] + H+ [cytosol] + Potassium [cytosol] + Phosphate [cytosol]
   Genes: CLOINNGCF_964239495_14190 or (CLOINNGCF_964239495_14180 and CLOINNGCF_964239495_14185)
   Rhea 16777, 16778; MetaNetX MNXR100657

61. Potassium transport via uniport (facilitated diffusion)
   Potassium [extracellular space] <=> Potassium [cytosol]
   Genes: CLOINNGCF_964239495_08715 or CLOINNGCF_964239495_14155 or (CLOINNGCF_964239495_14160 and CLOINNGCF_964239495_14165)
   Rhea 29463, 29464; MetaNetX MNXR100950

Subsystem: Transport